Taurine and hypotaurine metabolism in Streptococcus pneumoniae SPN034156
Subsystem of Path2Models BMID000000142598, a genome-scale metabolic model of Streptococcus pneumoniae SPN034156. It holds 4 reactions and 4 genes.
The model assigns no subsystems; reactions are grouped by the KEGG pathway of their KEGG reaction, so a group may be only a fragment of its pathway. Arrows are two-way because the pipeline did not curate directions.

1. acetyl-CoA:phosphate acetyltransferase, EC 2.3.1.8
   CoA + acetyl phosphate(2-) <-> acetyl-CoA(4-) + phosphate  (intracellular)
   Genes: SPN034156_00970

2. ATP:acetate phosphotransferase, EC 2.7.2.1, 2.7.2.15
   acetyl phosphate(2-) + ADP <-> acetate + ATP  (intracellular)
   Genes: SPN034156_08810

3. L-glutamate:NAD+ oxidoreductase (deaminating), EC 1.4.1.2, 1.4.1.3, 1.4.1.4
   H2O + NAD(+) + L-glutamate <-> H(+) + NADH(2-) + NH4(+) + 2-oxoglutarate  (intracellular)
   Genes: SPN034156_02540

4. L-Alanine:NAD+ oxidoreductase (deaminating), EC 1.4.1.1
   H2O + L-alanine zwitterion + NAD(+) <-> H(+) + NADH(2-) + NH4(+) + pyruvate  (intracellular)
   Genes: SPN034156_08330

Genes: SPN034156_00970, SPN034156_08810, SPN034156_02540, SPN034156_08330